ModelinRefCondition_dgdg183_6_9_12_c (bgoli/cbmpy-dev): Cell Envelope Biosynthesis
Organism: an organism or community that the file does not name
70 reactions.
The model file names no subsystems; reactions are grouped by the subsystem or pathway that their identifiers have in BiGG, VMH, KEGG or MetaCyc, so a group may be only a fragment of its pathway.

- L-Glutamine + D-Fructose 6-phosphate -> L-Glutamate + D-Glucosamine 6-phosphate in the cytosol. glutamine-fructose-6-phosphate transaminase (EC 2.6.1.16), no gene assigned.
- D-Glucosamine 1-phosphate <-> D-Glucosamine 6-phosphate in the cytosol. phosphoglucosamine mutase (EC 5.4.2.10), no gene assigned.
- D-Glutamate <-> L-Glutamate in the cytosol. glutamate racemase (EC 5.1.1.3), no gene assigned.
- H+ + NADPH + Acetoacetyl-ACP <-> (3R)-3-Hydroxyacyl-[acyl-carrier protein] + NADP+ in the cytosol. 3-oxoacyl-[acyl-carrier-protein] reductase (n-C4_0) (EC 1.1.1.100), no gene assigned.
- (3R)-3-Hydroxyacyl-[acyl-carrier protein] -> H2O + But-2-enoyl-[acyl-carrier protein] in the cytosol. 3-hydroxyacyl-[acyl-carrier-protein] dehydratase (n-C4_0) (EC 4.2.1.58), no gene assigned.
- H+ + But-2-enoyl-[acyl-carrier protein] + NADPH -> NADP+ + Butyryl-ACP (n-C4_0ACP) in the cytosol. enoyl-[acyl-carrier-protein] reductase (NADPH) (n-C4_0) (EC 2.3.1.86), no gene assigned.
- H+ + Malonyl-[acyl-carrier protein] + Butyryl-ACP (n-C4_0ACP) -> CO2 + 3-Oxohexanoyl-[acyl-carrier protein] + acyl carrier protein in the cytosol. 3-oxoacyl-[acyl-carrier-protein] synthase (n-C6_0) (EC 2.3.1.86), no gene assigned.
- H+ + NADPH + 3-Oxohexanoyl-[acyl-carrier protein] <-> (R)-3-Hydroxyhexanoyl-[acyl-carrier protein] + NADP+ in the cytosol. 3-oxoacyl-[acyl-carrier-protein] reductase (n-C6_0) (EC 1.1.1.100, 2.3.1.-, 2.3.1.85), no gene assigned.
- (R)-3-Hydroxyhexanoyl-[acyl-carrier protein] -> H2O + trans-Hex-2-enoyl-[acyl-carrier protein] in the cytosol. 3-hydroxyacyl-[acyl-carrier-protein] dehydratase (n-C6_0) (EC 2.3.1.-, 2.3.1.85, 2.3.1.86), no gene assigned.
- H+ + trans-Hex-2-enoyl-[acyl-carrier protein] + NADPH -> NADP+ + Hexanoyl-ACP (n-C6_0ACP) in the cytosol. enoyl-[acyl-carrier-protein] reductase (NADPH) (n-C6_0) (EC 2.3.1.86), no gene assigned.
- H+ + Malonyl-[acyl-carrier protein] + Hexanoyl-ACP (n-C6_0ACP) -> CO2 + 3-Oxooctanoyl-[acyl-carrier protein] + acyl carrier protein in the cytosol. 3-oxoacyl-[acyl-carrier-protein] synthase (n-C8_0) (EC 2.3.1.86), no gene assigned.
- H+ + NADPH + 3-Oxooctanoyl-[acyl-carrier protein] <-> (R)-3-Hydroxyoctanoyl-[acyl-carrier protein] + NADP+ in the cytosol. 3-oxoacyl-[acyl-carrier-protein] reductase (n-C8_0) (EC 1.1.1.100, 2.3.1.-, 2.3.1.85), no gene assigned.
- (R)-3-Hydroxyoctanoyl-[acyl-carrier protein] -> H2O + trans-Oct-2-enoyl-[acyl-carrier protein] in the cytosol. 3-hydroxyacyl-[acyl-carrier-protein] dehydratase (n-C8_0) (EC 2.3.1.-, 2.3.1.85, 2.3.1.86), no gene assigned.
- H+ + trans-Oct-2-enoyl-[acyl-carrier protein] + NADPH -> NADP+ + Octanoyl-ACP (n-C8_0ACP) in the cytosol. enoyl-[acyl-carrier-protein] reductase (NADPH) (n-C8_0) (EC 2.3.1.86), no gene assigned.
- H+ + Malonyl-[acyl-carrier protein] + Octanoyl-ACP (n-C8_0ACP) -> CO2 + 3-Oxodecanoyl-[acyl-carrier protein] + acyl carrier protein in the cytosol. 3-oxoacyl-[acyl-carrier-protein] synthase (n-C10_0) (EC 2.3.1.86), no gene assigned.
- H+ + 3-Oxodecanoyl-[acyl-carrier protein] + NADPH <-> (R)-3-Hydroxydecanoyl-[acyl-carrier protein] + NADP+ in the cytosol. 3-oxoacyl-[acyl-carrier-protein] reductase (n-C10_0) (EC 1.1.1.100, 2.3.1.-, 2.3.1.85), no gene assigned.
- (R)-3-Hydroxydecanoyl-[acyl-carrier protein] -> H2O + trans-Dec-2-enoyl-[acyl-carrier protein] in the cytosol. 3-hydroxyacyl-[acyl-carrier-protein] dehydratase (n-C10_0) (EC 2.3.1.-, 2.3.1.85, 2.3.1.86), no gene assigned.
- H+ + trans-Dec-2-enoyl-[acyl-carrier protein] + NADPH -> NADP+ + Decanoyl-ACP (n-C10_0ACP) in the cytosol. enoyl-[acyl-carrier-protein] reductase (NADPH) (n-C10_0) (EC 2.3.1.86), no gene assigned.
- H+ + Malonyl-[acyl-carrier protein] + Decanoyl-ACP (n-C10_0ACP) -> CO2 + 3-Oxododecanoyl-[acyl-carrier protein] + acyl carrier protein in the cytosol. 3-oxoacyl-[acyl-carrier-protein] synthase (n-C12_0) (EC 2.3.1.86), no gene assigned.
- H+ + NADPH + 3-Oxododecanoyl-[acyl-carrier protein] <-> (R)-3-Hydroxydodecanoyl-[acyl-carrier protein] + NADP+ in the cytosol. 3-oxoacyl-[acyl-carrier-protein] reductase (n-C12_0) (EC 1.1.1.100, 2.3.1.-, 2.3.1.85), no gene assigned.
- (R)-3-Hydroxydodecanoyl-[acyl-carrier protein] -> H2O + trans-Dodec-2-enoyl-[acyl-carrier protein] in the cytosol. 3-hydroxyacyl-[acyl-carrier-protein] dehydratase (n-C12_0) (EC 2.3.1.-, 2.3.1.85, 2.3.1.86), no gene assigned.
- H+ + trans-Dodec-2-enoyl-[acyl-carrier protein] + NADPH -> NADP+ + Dodecanoyl-ACP (n-C12_0ACP) in the cytosol. enoyl-[acyl-carrier-protein] reductase (NADPH) (n-C12_0) (EC 2.3.1.86), no gene assigned.
- H+ + Malonyl-[acyl-carrier protein] + Dodecanoyl-ACP (n-C12_0ACP) -> CO2 + 3-Oxotetradecanoyl-[acyl-carrier protein] + acyl carrier protein in the cytosol. 3-oxoacyl-[acyl-carrier-protein] synthase (n-C14_0) (EC 2.3.1.86), no gene assigned.
- H+ + NADPH + 3-Oxotetradecanoyl-[acyl-carrier protein] -> (R)-3-Hydroxytetradecanoyl-[acyl-carrier protein] + NADP+ in the cytosol. 3-oxoacyl-[acyl-carrier-protein] reductase (n-C14_0) (EC 1.1.1.100, 2.3.1.-, 2.3.1.85), no gene assigned.
- (R)-3-Hydroxytetradecanoyl-[acyl-carrier protein] -> H2O + trans-Tetradec-2-enoyl-[acyl-carrier protein] in the cytosol. 3-hydroxyacyl-[acyl-carrier-protein] dehydratase (n-C14_0) (EC 2.3.1.-, 2.3.1.85, 2.3.1.86), no gene assigned.
- H+ + trans-Tetradec-2-enoyl-[acyl-carrier protein] + NADPH -> NADP+ + Myristoyl-ACP (n-C14_0ACP) in the cytosol. enoyl-[acyl-carrier-protein] reductase (NADPH) (n-C14_0) (EC 2.3.1.86), no gene assigned.
- H+ + Malonyl-[acyl-carrier protein] + Myristoyl-ACP (n-C14_0ACP) -> CO2 + 3-Oxohexadecanoyl-[acyl-carrier protein] + acyl carrier protein in the cytosol. 3-oxoacyl-[acyl-carrier-protein] synthase (n-C16_0) (EC 2.3.1.86), no gene assigned.
- H+ + NADPH + 3-Oxohexadecanoyl-[acyl-carrier protein] <-> R-3-hydroxypalmitoyl-[acyl-carrier protein] + NADP+ in the cytosol. 3-oxoacyl-[acyl-carrier-protein] reductase (n-C16_0) (EC 1.1.1.100, 2.3.1.-, 2.3.1.85), no gene assigned.
- R-3-hydroxypalmitoyl-[acyl-carrier protein] -> H2O + trans-Hexadec-2-enoyl-[acyl-carrier protein] in the cytosol. 3-hydroxyacyl-[acyl-carrier-protein] dehydratase (n-C16_0) (EC 2.3.1.-, 2.3.1.85, 2.3.1.86), no gene assigned.
- H+ + trans-Hexadec-2-enoyl-[acyl-carrier protein] + NADPH -> NADP+ + Palmitoyl-ACP (n-C16_0ACP) in the cytosol. enoyl-[acyl-carrier-protein] reductase (NADPH) (n-C16_0) (EC 1.3.1.10), no gene assigned.
- H+ + Malonyl-[acyl-carrier protein] + Palmitoyl-ACP (n-C16_0ACP) -> CO2 + 3-Oxooctadecanoyl-[acyl-carrier protein] + acyl carrier protein in the cytosol. 3-oxoacyl-[acyl-carrier-protein] synthase (n-C18_0) (EC 2.3.1.41), no gene assigned.
- H+ + NADPH + 3-Oxooctadecanoyl-[acyl-carrier protein] -> (R)-3-Hydroxyoctadecanoyl-[acyl-carrier protein] + NADP+ in the cytosol. 3-oxoacyl-[acyl-carrier-protein] reductase (n-C18_0) (EC 1.1.1.100), no gene assigned.
- (R)-3-Hydroxyoctadecanoyl-[acyl-carrier protein] -> H2O + trans-octadec-2-enoyl-[acyl-carrier protein] in the cytosol. 3-hydroxyacyl-[acyl-carrier-protein] dehydratase (n-C18_0) (EC 2.3.1.-, 4.2.1.-, 4.2.1.61), no gene assigned.
- H+ + trans-octadec-2-enoyl-[acyl-carrier protein] + NADPH -> NADP+ + Octadecanoyl-ACP (n-C18_0ACP) in the cytosol. enoyl-[acyl-carrier-protein] reductase (NADPH) (n-C18_0) (EC 1.3.1.10), no gene assigned.
- trans-Dec-2-enoyl-[acyl-carrier protein] <-> cis-dec-3-enoyl-[acyl-carrier protein] (n-C10_1) in the cytosol. trans-2-decenoyl-ACP isomerase, no gene assigned.
- H+ + Malonyl-[acyl-carrier protein] + cis-dec-3-enoyl-[acyl-carrier protein] (n-C10_1) -> CO2 + 3-oxo-cis-dodec-5-enoyl-[acyl-carrier protein] + acyl carrier protein in the cytosol. 3-oxoacyl-[acyl-carrier-protein] synthase (n-C12_1) (EC 2.3.1.41), no gene assigned.
- H+ + NADPH + 3-oxo-cis-dodec-5-enoyl-[acyl-carrier protein] -> (R)-3-hydroxy-cis-dodec-5-enoyl-[acyl-carrier protein] + NADP+ in the cytosol. 3-oxoacyl-[acyl-carrier-protein] reductase (n-C12_1) (EC 1.1.1.100), no gene assigned.
- (R)-3-hydroxy-cis-dodec-5-enoyl-[acyl-carrier protein] -> H2O + trans-3-cis-5-dodecenoyl-[acyl-carrier protein] in the cytosol. 3-hydroxyacyl-[acyl-carrier-protein] dehydratase (n-C12_1) (EC 4.2.1.61), no gene assigned.
- H+ + trans-3-cis-5-dodecenoyl-[acyl-carrier protein] + NADPH -> NADP+ + cis-dodec-5-enoyl-[acyl-carrier protein] (n-C12_1) in the cytosol. enoyl-[acyl-carrier-protein] reductase (NADPH) (n-C12_1) (EC 1.3.1.10), no gene assigned.
- H+ + Malonyl-[acyl-carrier protein] + cis-dodec-5-enoyl-[acyl-carrier protein] (n-C12_1) -> CO2 + 3-oxo-cis-myristol-7-eoyl-[acyl-carrier protein] + acyl carrier protein in the cytosol. 3-oxoacyl-[acyl-carrier-protein] synthase (n-C14_1) (EC 2.3.1.41), no gene assigned.
- H+ + NADPH + 3-oxo-cis-myristol-7-eoyl-[acyl-carrier protein] -> (R)-3-hydroxy-cis-myristol-7-eoyl-[acyl-carrier protein] + NADP+ in the cytosol. 3-oxoacyl-[acyl-carrier-protein] reductase (n-C14_1) (EC 1.1.1.100), no gene assigned.
- (R)-3-hydroxy-cis-myristol-7-eoyl-[acyl-carrier protein] -> H2O + trans-3-cis-7-myristoleoyl-[acyl-carrier protein] in the cytosol. 3-hydroxyacyl-[acyl-carrier-protein] dehydratase (n-C14_1) (EC 4.2.1.61), no gene assigned.
- H+ + trans-3-cis-7-myristoleoyl-[acyl-carrier protein] + NADPH -> NADP+ + cis-tetradec-7-enoyl-[acyl-carrier protein] (n-C14_1) in the cytosol. enoyl-[acyl-carrier-protein] reductase (NADPH) (n-C14_1) (EC 1.3.1.10), no gene assigned.
- H+ + Malonyl-[acyl-carrier protein] + cis-tetradec-7-enoyl-[acyl-carrier protein] (n-C14_1) -> CO2 + 3-oxo-cis-palm-9-eoyl-[acyl-carrier protein] + acyl carrier protein in the cytosol. 3-oxoacyl-[acyl-carrier-protein] synthase (n-C16_1) (EC 2.3.1.41), no gene assigned.
- H+ + NADPH + 3-oxo-cis-palm-9-eoyl-[acyl-carrier protein] -> (R)-3-hydroxy-cis-palm-9-eoyl-[acyl-carrier protein] + NADP+ in the cytosol. 3-oxoacyl-[acyl-carrier-protein] reductase (n-C16_1) (EC 1.1.1.100), no gene assigned.
- (R)-3-hydroxy-cis-palm-9-eoyl-[acyl-carrier protein] -> H2O + trans-3-cis-9-palmitoleoyl-[acyl-carrier protein] in the cytosol. 3-hydroxyacyl-[acyl-carrier-protein] dehydratase (n-C16_1) (EC 4.2.1.61), no gene assigned.
- H+ + trans-3-cis-9-palmitoleoyl-[acyl-carrier protein] + NADPH -> NADP+ + cis-hexadec-9-enoyl-[acyl-carrier protein] (n-C16_1) in the cytosol. enoyl-[acyl-carrier-protein] reductase (NADPH) (n-C16_1) (EC 1.3.1.10), no gene assigned.
- H+ + Malonyl-[acyl-carrier protein] + cis-hexadec-9-enoyl-[acyl-carrier protein] (n-C16_1) -> CO2 + 3-oxo-cis-vacc-11-enoyl-[acyl-carrier protein] + acyl carrier protein in the cytosol. 3-oxoacyl-[acyl-carrier-protein] synthase (n-C18_1) (EC 2.3.1.179), no gene assigned.
- H+ + NADPH + 3-oxo-cis-vacc-11-enoyl-[acyl-carrier protein] -> (R)-3-hydroxy-cis-vacc-11-enoyl-[acyl-carrier protein] + NADP+ in the cytosol. 3-oxoacyl-[acyl-carrier-protein] reductase (n-C18_1) (EC 1.1.1.100), no gene assigned.
- (R)-3-hydroxy-cis-vacc-11-enoyl-[acyl-carrier protein] -> H2O + trans-3-cis-11-vacceoyl-[acyl-carrier protein] in the cytosol. 3-hydroxyacyl-[acyl-carrier-protein] dehydratase (n-C18_1) (EC 4.2.1.61), no gene assigned.
- H+ + trans-3-cis-11-vacceoyl-[acyl-carrier protein] + NADPH -> NADP+ + cis-octadec-11-enoyl-[acyl-carrier protein] (n-C18_1) in the cytosol. enoyl-[acyl-carrier-protein] reductase (NADPH) (n-C18_1) (EC 1.3.1.10), no gene assigned.
- ATP + 2 D-Alanine <-> ADP + H+ + Phosphate + D-Alanyl-D-alanine in the cytosol. D-alanine-D-alanine ligase (reversible) (EC 6.3.2.4), no gene assigned.
- ATP + D-Alanyl-D-alanine + UDP-N-acetylmuramoyl-L-alanyl-D-gamma-glutamyl-meso-2,6-diaminopimelate -> ADP + H+ + Phosphate + UDP-N-acetylmuramoyl-L-alanyl-D-glutamyl-meso-2,6-diaminopimeloyl-D-alanyl-D-alanine in the cytosol. UDP-N-acetylmuramoyl-L-alanyl-D-glutamyl-meso-2,6-diaminopimeloyl-D-alanyl-D-alanine synthetase (EC 6.3.2.10), no gene assigned.
- Undecaprenyl phosphate + UDP-N-acetylmuramoyl-L-alanyl-D-glutamyl-meso-2,6-diaminopimeloyl-D-alanyl-D-alanine -> UMP + Undecaprenyl-diphospho-N-acetylmuramoyl-L-alanyl-D-glutamyl-meso-2,6-diaminopimeloyl-D-alanyl-D-alanine in the cytosol. phospho-N-acetylmuramoyl-pentapeptide-transferase (meso-2,6-diaminopimelate) (EC 2.7.8.13), no gene assigned.
- Undecaprenyl-diphospho-N-acetylmuramoyl-L-alanyl-D-glutamyl-meso-2,6-diaminopimeloyl-D-alanyl-D-alanine + UDP-N-acetyl-D-glucosamine -> H+ + UDP + Undecaprenyl-diphospho-N-acetylmuramoyl-(N-acetylglucosamine)-L-ala-D-glu-meso-2,6-diaminopimeloyl-D-ala-D-ala in the cytosol. UDP-N-acetylglucosamine-N-acetylmuramyl-(pentapeptide)pyrophosphoryl-undecaprenol N-acetylglucosamine transferase (EC 2.4.1.227), no gene assigned.
- H+ + GDP + D-Mannose 1-phosphate -> Phosphate + GDP-D-mannose in the cytosol. mannose-1-phosphate guanylyltransferase(GDP) (EC 2.7.7.22), no gene assigned.
- GDP-D-mannose -> H2O + GDP-4-dehydro-6-deoxy-D-mannose in the cytosol. GDP-D-mannose dehydratase (EC 4.2.1.47), no gene assigned.
- H2O + Undecaprenyl diphosphate -> H+ + Phosphate + Undecaprenyl phosphate in the cytosol. undecaprenyl-diphosphatase, no gene assigned.
- H+ + dTTP + D-Glucose 1-phosphate -> Diphosphate + dTDPglucose in the cytosol. glucose-1-phosphate thymidylyltransferase (EC 2.7.7.24), no gene assigned.
- dTDPglucose -> H2O + dTDP-4-dehydro-6-deoxy-D-glucose in the cytosol. dTDPglucose 4,6-dehydratase (EC 4.2.1.46), no gene assigned.
- dTDP-4-dehydro-6-deoxy-D-glucose -> dTDP-4-dehydro-6-deoxy-L-mannose in the cytosol. dTDP-4-dehydrorhamnose 3,5-epimerase (EC 5.1.3.13), no gene assigned.
- H+ + NADPH + dTDP-4-dehydro-6-deoxy-L-mannose -> NADP+ + dTDP-L-rhamnose in the cytosol. dTDP-4-dehydrorhamnose reductase (EC 1.1.1.133), no gene assigned.
- H2O + 1D-myo-Inositol 1-phosphate -> Phosphate + myo-Inositol in the cytosol. myo-inositol 1-phosphatase (EC 3.1.3.25), no gene assigned.
- Acetyl-CoA + D-Glucosamine 1-phosphate -> H+ + CoA + N-Acetyl-D-glucosamine 1-phosphate in the cytosol. glucosamine-1-phosphate N-acetyltransferase (EC 2.3.1.157, 2.3.1.4), no gene assigned.
- H+ + UTP + N-Acetyl-D-glucosamine 1-phosphate -> Diphosphate + UDP-N-acetyl-D-glucosamine in the cytosol. UDP-N-acetylglucosamine diphosphorylase (EC 2.7.7.23), no gene assigned.
- Phosphoenolpyruvate + UDP-N-acetyl-D-glucosamine -> Phosphate + UDP-N-acetyl-3-O-(1-carboxyvinyl)-D-glucosamine in the cytosol. UDP-N-acetylglucosamine 1-carboxyvinyltransferase (EC 2.5.1.7), no gene assigned.
- H+ + NADPH + UDP-N-acetyl-3-O-(1-carboxyvinyl)-D-glucosamine -> NADP+ + UDP-N-acetylmuramate in the cytosol. UDP-N-acetylenolpyruvoylglucosamine reductase (EC 1.3.1.98), no gene assigned.
- ATP + L-Alanine + UDP-N-acetylmuramate -> ADP + H+ + Phosphate + UDP-N-acetylmuramoyl-L-alanine in the cytosol. UDP-N-acetylmuramoyl-L-alanine synthetase (EC 6.3.2.8), no gene assigned.
- ATP + D-Glutamate + UDP-N-acetylmuramoyl-L-alanine -> ADP + H+ + Phosphate + UDP-N-acetylmuramoyl-L-alanyl-D-glutamate in the cytosol. UDP-N-acetylmuramoyl-L-alanyl-D-glutamate synthetase (EC 6.3.2.9), no gene assigned.
- ATP + meso-2,6-Diaminoheptanedioate + UDP-N-acetylmuramoyl-L-alanyl-D-glutamate -> ADP + H+ + Phosphate + UDP-N-acetylmuramoyl-L-alanyl-D-gamma-glutamyl-meso-2,6-diaminopimelate in the cytosol. UDP-N-acetylmuramoyl-L-alanyl-D-glutamyl-meso-2,6-diaminopimelate synthetase (EC 6.3.2.13), no gene assigned.